The Consensus Genome-Scale Metabolic Model of Yeast (hongzhonglu/digital_cell_course): Complex alcohol metabolism
Organism: Saccharomyces cerevisiae S288C
8 reactions and 9 genes.

1. 3-methyl-2-oxobutanoate decarboxylase, EC 4.1.1.-, 4.1.1.1, 4.1.1.43, 4.1.1.74
   3-methyl-2-oxobutanoate + H+ → CO2 + isobutyraldehyde  (cytoplasm)
   Genes: PDC6 [YGR087C] or PDC1 [YLR044C] or PDC5 [YLR134W]
   Evidence: PMID 12902239

2. aldehyde dehydrogenase (isobutyl alcohol, NAD), EC 1.1.1.-, 1.1.1.1, 1.1.1.284
   H+ + isobutyraldehyde + NADH → isobutanol + NAD  (cytoplasm)
   Genes: ADH5 [YBR145W] or SFA1 [YDL168W] or ADH1 [YOL086C]
   Evidence: PMID 12702265

3. 3-methyl-2-oxopentanoate decarboxylase, EC 4.1.1.-, 4.1.1.1, 4.1.1.43, 4.1.1.74
   (S)-3-methyl-2-oxopentanoate + H+ → 2-methylbutanal + CO2  (cytoplasm)
   Genes: THI3 [YDL080C] or PDC6 [YGR087C] or PDC1 [YLR044C] or PDC5 [YLR134W]
   Evidence: PMID 12902239

4. aldehyde dehydrogenase (2-methylbutanol, NAD), EC 1.1.1.-, 1.1.1.1, 1.1.1.284
   2-methylbutanal + H+ + NADH → 2-methylbutanol + NAD  (cytoplasm)
   Genes: ADH5 [YBR145W] or SFA1 [YDL168W] or ADH1 [YOL086C]
   Evidence: PMID 12702265

5. aldehyde dehydrogenase (2-methylbutanol, NAD), EC 1.1.1.1
   2-methylbutanal + H+ + NADH → 2-methylbutanol + NAD  (mitochondrion)
   Genes: ADH4 [YGL256W] or ADH3 [YMR083W]
   Evidence: PMID 12499363

6. aldehyde dehydrogenase (isoamyl alcohol, NAD), EC 1.1.1.-, 1.1.1.1, 1.1.1.284
   3-methylbutanal + H+ + NADH → isoamylol + NAD  (cytoplasm)
   Genes: ADH5 [YBR145W] or SFA1 [YDL168W] or ADH1 [YOL086C]
   Evidence: PMID 12702265
   Note: MetaNetX ID curated (PR #220)

7. aldehyde dehydrogenase (isoamyl alcohol, NAD), EC 1.1.1.1
   3-methylbutanal + H+ + NADH → isoamylol + NAD  (mitochondrion)
   Genes: ADH4 [YGL256W] or ADH3 [YMR083W]
   Evidence: PMID 12499363
   Note: MetaNetX ID curated (PR #220)

8. aldehyde dehydrogenase (isobutyl alcohol, NAD), EC 1.1.1.1
   H+ + isobutyraldehyde + NADH → isobutanol + NAD  (mitochondrion)
   Genes: ADH4 [YGL256W] or ADH3 [YMR083W]
   Evidence: PMID 12499363

Genes: PDC6, PDC1, PDC5, THI3, ADH5, SFA1, ADH1, ADH4, ADH3